Pathway: Flagellar assembly - Bacillus sp. ABP14
KEGG pathway baap02040
Organism: Bacillus sp. ABP14 (Prokaryotes > Bacteria > Bacilli > Bacillus)
Derived from the reference map by orthology, which does not show that the pathway is active here.
Only part of this genome's gene assignments is listed here.
Class: Cellular Processes > Cell motility

[Genes]
* flgD (BGI23_08415): flagellar basal-body rod modification protein FlgD [K02389]
* flgG (BGI23_08520): flagellar basal-body rod protein FlgG [K02392]
* BGI23_08510: flagellar biosynthesis protein FlhA [K02400]
* BGI23_08460: flagellin [K02406]
* fliD (BGI23_08355): flagellar hook-associated protein 2 [K02407]
* fliE (BGI23_08380): flagellar hook-basal body complex protein FliE [K02408]
* fliH (BGI23_08395): flagellar assembly protein FliH [K02411]
* BGI23_08310: flagellar motor switch protein [K02417]
* BGI23_08495: flagellar export apparatus protein FliQ [K02420]
* BGI23_08360: flagellar protein FliS [K02422]
* BGI23_04500: L-cystine-binding protein TcyA [K02424]
